Aminosugar metabolism in Staphylococcus aureus subsp aureus 68 397
Subsystem of AGORA2 Staphylococcus aureus subsp aureus 68 397, a genome-scale metabolic model of Staphylococcus aureus subsp aureus 68 397, version 2.01. It holds 13 reactions and 16 genes.

1. N-Acetylneuraminate lyase (ACNML), EC 4.1.3.3
   N-acetylneuraminate → N-acetyl-D-mannosamine + Pyruvate  (cytosol)
   Genes: SACG_RS08435
   Rhea 23299; KEGG R01811; MetaNetX MNXR95296

2. N-Acetyl-D-Mannosamine Kinase (AMANK), EC 2.7.1.60
   N-acetyl-D-mannosamine + ATP → N-acetyl-D-mannosamine 6-phosphate(2-) + ADP + proton  (cytosol)
   Genes: SACG_RS08440
   Rhea 25256; KEGG R02705; MetaNetX MNXR95805

3. N-acetylmannosamine 6-phosphate epimerase (AMANAPEr), EC 5.1.3.9
   N-acetyl-D-mannosamine 6-phosphate(2-) ⇌ N-acetyl-D-glucosamine 6-phosphate(2-)  (cytosol)
   Genes: SACG_RS08450
   MetaNetX MNXR81674

4. N-Acetylglucosamine-6-Phosphate Deacetylase (AGDC), EC 3.5.1.25
   N-acetyl-D-glucosamine 6-phosphate(2-) + Water → Acetate + D-Glucosamine 6-phosphate  (cytosol)
   Genes: SACG_RS10180
   Rhea 22939; KEGG R02059; MetaNetX MNXR95528

5. Glucosamine-6-Phosphate Deaminase (G6PDA), EC 3.5.99.6
   D-Glucosamine 6-phosphate + Water → D-Fructose 6-phosphate + Ammonium  (cytosol)
   Genes: SACG_RS09530
   Rhea 12175; KEGG R00765; MetaNetX MNXR99905

6. Glutamine-Fructose-6-Phosphate Transaminase (GF6PTA), EC 2.6.1.16
   D-Fructose 6-phosphate + L-glutamine → D-Glucosamine 6-phosphate + L-glutamate  (cytosol)
   Genes: 585146.3.2687.peg
   MetaNetX MNXR100107

7. UDP-N-acetyl-D-glucosamine 2-epimerase (Hydrolysis) (UAG2EMA), EC 3.2.1.183, 5.1.3.14, 5.1.3.7
   Water + UDP-N-acetyl-alpha-D-glucosamine(2-) ⇌ N-acetyl-D-mannosamine + proton + UDP  (cytosol)
   Genes: SACG_RS17080 or SACG_RS07670 or SACG_RS07715
   KEGG R00414; MetaNetX MNXR105025

8. UDP-N-Acetylglucosamine Diphosphorylase (UAGDP), EC 2.7.7.23
   N-Acetyl-D-glucosamine 1-phosphate + proton + UTP → Diphosphate + UDP-N-acetyl-alpha-D-glucosamine(2-)  (cytosol)
   Genes: 585146.3.1004_5_4.peg
   MetaNetX MNXR105033

9. UDP-N-acetylglucosamine 2-epimerase (UAG2E), EC 5.1.3.14
   UDP-N-acetyl-alpha-D-glucosamine(2-) ⇌ UDP-N-acetyl-D-mannosamine  (cytosol)
   Genes: SACG_RS07715 or SACG_RS17080 or SACG_RS07670
   MetaNetX MNXR55976

10. beta-1,4-N-acetylmannosaminyltransferase (UACMAMAT), EC 2.4.1.187
   UDP-N-acetyl-D-mannosamine + Undecaprenyl diphospho N-acetyl-glucosamine ⇌ N-Acetyl-beta-D-mannosaminyl-1,4-N-acetyl-D- glucosaminyldiphosphoundecaprenol + proton + UDP  (cytosol)
   Genes: SACG_RS09855
   MetaNetX MNXR71097

11. UDP-N-acetyl-D-mannosamine oxidoreductase (UACMAMO), EC 1.1.1.336
   Water + 2 Nicotinamide adenine dinucleotide + UDP-N-acetyl-D-mannosamine → 3 proton + 2 Nicotinamide adenine dinucleotide - reduced + UDP-N-acetyl-D-mannosaminouronate  (cytosol)
   Genes: SACG_RS07710
   MetaNetX MNXR55975

12. UDP-N-Acetylglucosamine 4-Epimerase (UAG4E), EC 5.1.3.7
   UDP-N-acetyl-alpha-D-glucosamine(2-) ⇌ UDP-N-acetyl-D-galactosamine(2-)  (cytosol)
   Genes: SACG_RS07705 or SACG_RS07530
   MetaNetX MNXR55978

13. UDP-N-acetylglucosamine 1-carboxyvinyltransferase (EC 2.5.1.7) (UAGCVT_r)
   Phosphoenolpyruvate + UDP-N-acetyl-alpha-D-glucosamine(2-) ⇌ hydrogenphosphate + UDP-N-acetyl-3-O-(1-carboxyvinyl)-D-glucosamine  (cytosol)
   Genes: SACG_RS17150 or SACG_RS17025
   MetaNetX MNXR55980

Genes: SACG_RS08435, SACG_RS10180, SACG_RS08450, SACG_RS08440, SACG_RS09530, 585146.3.2687.peg, SACG_RS09855, SACG_RS07710, SACG_RS07715, SACG_RS17080, SACG_RS07670, SACG_RS07705, SACG_RS07530, SACG_RS17150, SACG_RS17025, 585146.3.1004_5_4.peg